# Cardiolipin Biosynthesis CL(16:0/i-18:0/i-18:0/22:0) (SMP0283317)

Organism: Mus musculus
Category: Metabolite Pathway / Metabolic

## Description
Cardiolipin (CL) is an important component of the inner mitochondrial membrane where it constitutes about 20% of the total lipid composition. It is essential for the optimal function of numerous enzymes that are involved in mitochondrial energy metabolism (Wikipedia). Cardiolipin biosynthesis occurs mainly in the mitochondria, but there also exists an alternative synthesis route for CDP-diacylglycerol that takes place in the endoplasmic reticulum. This second route may supplement this pathway. All membrane-localized enzymes are coloured dark green in the image. First, dihydroxyacetone phosphate (or glycerone phosphate) from glycolysis is used by the cytosolic enzyme glycerol-3-phosphate dehydrogenase [NAD(+)] to synthesize sn-glycerol 3-phosphate. Second, the mitochondrial outer membrane enzyme glycerol-3-phosphate acyltransferase esterifies an acyl-group to the sn-1 position of sn-glycerol 3-phosphate to form 1-acyl-sn-glycerol 3-phosphate (lysophosphatidic acid or LPA). Third, the enzyme 1-acyl-sn-glycerol-3-phosphate acyltransferase converts LPA into phosphatidic acid (PA or 1,2-diacyl-sn-glycerol 3-phosphate) by esterifying an acyl-group to the sn-2 position of the glycerol backbone. PA is then transferred to the inner mitochondrial membrane to continue cardiolipin synthesis. Fourth, magnesium-dependent phosphatidate cytidylyltransferase catalyzes the conversion of PA into CDP-diacylglycerol. Fifth, CDP-diacylglycerol--glycerol-3-phosphate 3-phosphatidyltransferase synthesizes phosphatidylglycerophosphate (PGP). Sixth, phosphatidylglycerophosphatase and protein-tyrosine phosphatase dephosphorylates PGP to form phosphatidylglycerol (PG). Last, cardiolipin synthase catalyzes the synthesis of cardiolipin by transferring a phosphatidyl group from a second CDP-diacylglycerol to PG. It requires a divalent metal cation cofactor.

## Reactions among these elements
1. Dihydroxyacetone phosphate + NADH => Glycerol 3-phosphate + NAD; catalyst: Glycerol-3-phosphate dehydrogenase [NAD(+)], cytoplasmic (Gpd1)

## Proteins
Glycerol-3-phosphate dehydrogenase [NAD(+)], cytoplasmic (Gpd1, P13707); Glycerol-3-phosphate dehydrogenase [NAD(+)], cytoplasmic (Gpd1, Q5DTS5); 1-Acyl-sn-glycerol-3-phosphate acyltransferase epsilon (Agpat5, Q9D1E8); 1-acyl-sn-glycerol-3-phosphate acyltransferase epsilon (Agpat5, Q8CGN6); Phosphatidate cytidylyltransferase 2 (Cds2, Q99L43); Phosphatidate cytidylyltransferase 2 (Cds2, Q6NSU1); CDP-diacylglycerol--glycerol-3-phosphate 3-phosphatidyltransferase, mitochondrial (Pgs1, Q8BHF7); CDP-diacylglycerol--glycerol-3-phosphate 3-phosphatidyltransferase, mitochondrial (Pgs1, Q8R4R7); Phosphatidylglycerophosphatase and protein-tyrosine phosphatase 1 (Ptpmt1, Q66GT5); Phosphatidylglycerophosphatase and protein-tyrosine phosphatase 1 (Ptpmt1, Q9D622); Glycerol-3-phosphate acyltransferase

## Genes in the diagram
Gpam

## Metabolites
Coenzyme A; Cytidine monophosphate; Cytidine triphosphate; Dihydroxyacetone phosphate; Glycerol 3-phosphate; Hydrogen Ion; Isooctadecanoyl-CoA; LysoPA(16:0/0:0); NAD; NADH; PG(16:0/16:0); Phosphate; Pyrophosphate; Water

## References
PMID 3027100, PMID 3755721, PMID 3015943, PMID 1721057, PMID 16682971, PMID 16141072